Cardiolipin Biosynthesis CL(18:4(6Z,9Z,12Z,15Z)/20:3(11Z,14Z,17Z)/16:1(9Z)/22:5(4Z,7Z,10Z,13Z,16Z)) (SMP0248258)

Organism: Homo sapiens
Category: Metabolite Pathway / Metabolic

Summary
Cardiolipin (CL) is an important component of the inner mitochondrial membrane where it constitutes about 20% of the total lipid composition. It is essential for the optimal function of numerous enzymes that are involved in mitochondrial energy metabolism (Wikipedia). Cardiolipin biosynthesis occurs mainly in the mitochondria, but there also exists an alternative synthesis route for CDP-diacylglycerol that takes place in the endoplasmic reticulum. This second route may supplement this pathway. All membrane-localized enzymes are coloured dark green in the image. First, dihydroxyacetone phosphate (or glycerone phosphate) from glycolysis is used by the cytosolic enzyme glycerol-3-phosphate dehydrogenase [NAD(+)] to synthesize sn-glycerol 3-phosphate. Second, the mitochondrial outer membrane enzyme glycerol-3-phosphate acyltransferase esterifies an acyl-group to the sn-1 position of sn-glycerol 3-phosphate to form 1-acyl-sn-glycerol 3-phosphate (lysophosphatidic acid or LPA). Third, the enzyme 1-acyl-sn-glycerol-3-phosphate acyltransferase converts LPA into phosphatidic acid (PA or 1,2-diacyl-sn-glycerol 3-phosphate) by esterifying an acyl-group to the sn-2 position of the glycerol backbone. PA is then transferred to the inner mitochondrial membrane to continue cardiolipin synthesis. Fourth, magnesium-dependent phosphatidate cytidylyltransferase catalyzes the conversion of PA into CDP-diacylglycerol. Fifth, CDP-diacylglycerol--glycerol-3-phosphate 3-phosphatidyltransferase synthesizes phosphatidylglycerophosphate (PGP). Sixth, phosphatidylglycerophosphatase and protein-tyrosine phosphatase dephosphorylates PGP to form phosphatidylglycerol (PG). Last, cardiolipin synthase catalyzes the synthesis of cardiolipin by transferring a phosphatidyl group from a second CDP-diacylglycerol to PG. It requires a divalent metal cation cofactor.

Proteins
Glycerol-3-phosphate dehydrogenase [NAD(+)], cytoplasmic (GPD1, P21695); 1-Acyl-sn-glycerol-3-phosphate acyltransferase epsilon (AGPAT5, Q9NUQ2); Phosphatidate cytidylyltransferase 2 (CDS2, O95674); CDP-diacylglycerol--glycerol-3-phosphate 3-phosphatidyltransferase, mitochondrial (PGS1, Q32NB8); Phosphatidylglycerophosphatase and protein-tyrosine phosphatase 1 (PTPMT1, Q8WUK0); Cardiolipin synthase (CRLS1, Q9UJA2); Glycerol-3-phosphate acyltransferase

Genes in the diagram
GPAM

Metabolites
CDP-DG(16:1(9Z)/22:5(4Z,7Z,10Z,13Z,16Z)); Coenzyme A; Cytidine monophosphate; Cytidine triphosphate; Dihydroxyacetone phosphate; Eicosatrienoyl-CoA; Glycerol 3-phosphate; Hydrogen Ion; LysoPA(18:4(6Z,9Z,12Z,15Z)/0:0); NAD; NADH; PG(16:0/16:0); Phosphate; Pyrophosphate; Stearidonoyl-CoA; Water

Reactions among these elements
1. Dihydroxyacetone phosphate + NADH => Glycerol 3-phosphate + NAD; catalysed by Glycerol-3-phosphate dehydrogenase [NAD(+)], cytoplasmic (GPD1)
2. Stearidonoyl-CoA + Glycerol 3-phosphate => Coenzyme A + LysoPA(18:4(6Z,9Z,12Z,15Z)/0:0); catalysed by Glycerol-3-phosphate acyltransferase (GPAM)

References
PMID 16678169, PMID 21173190, PMID 22409430, PMID 18238778, PMID 16460752, PMID 24549054, PMID 7772607, PMID 14702039, PMID 17974005